Cardiolipin Biosynthesis CL(16:1(9Z)/19:0cycw7/14:0/19:0cycw7) (SMP0676370)

Organism: Escherichia coli O157:H7
Category: Metabolite Pathway / Metabolic
Propagated by homology from SMP0641560

Summary
Phospholipids are membrane components in E. coli. The major phospholipids of E. coli are phosphatidylethanolamine, phosphatidylglycerol, and cardiolipin. All phospholipids contain sn-glycerol-3-phosphate esterified with fatty acids at the sn-1 and sn-2 positions. The reaction starts from a glycerone phosphate (dihydroxyacetone phosphate) produced in glycolysis. The glycerone phosphate is transformed into an sn-glycerol 3-phosphate (glycerol 3 phosphate) by NADPH-driven glycerol-3-phosphate dehydrogenase. sn-Glycerol 3-phosphate is transformed to a 1-acyl-sn-glycerol 3-phosphate (lysophosphatidic acid). This can be achieved by an sn-glycerol-3-phosphate acyltransferase that interacts either with a long-chain acyl-CoA or with an acyl-[acp]. The 1-acyl-sn-glycerol 3-phosphate is transformed into a 1,2-diacyl-sn-glycerol 3-phosphate (phosphatidic acid) through a 1-acylglycerol-3-phosphate O-acyltransferase. This compound is then converted into a CPD-diacylglycerol through a CTP phosphatidate cytididyltransferase. CPD-diacylglycerol can be transformed either into an L-1-phosphatidylserine or an L-1-phosphatidylglycerol-phosphate through a phosphatidylserine synthase or a phosphatidylglycerophosphate synthase, respectively. The L-1-phosphatidylserine transforms into L-1-phosphatidylethanolamine through a phosphatidylserine decarboxylase. On the other hand, L-1-phosphatidylglycerol-phosphate gets transformed into an L-1-phosphatidyl-glycerol through a phosphatidylglycerophosphatase. These 2 products combine to produce a cardiolipin and an ethanolamine. The L-1 phosphatidyl-glycerol can also interact with cardiolipin synthase resulting in a glycerol and a cardiolipin.

References
PMID 8041620, PMID 9278503, PMID 16738553, PMID 10074094, PMID 6251087, PMID 6997313, PMID 1557036, PMID 2995358, PMID 2002065, PMID 9205837, PMID 3042771, PMID 7610040, PMID 2846511, PMID 8940025, PMID 9097039, PMID 2846510, PMID 8905232